AGORA 1.03 Streptococcus equinus ATCC 9812: Valine, leucine, and isoleucine metabolism
Organism: Streptococcus equinus ATCC 9812
20 reactions and 9 genes.

reaction | equation | compartment | EC | gene rule | PMID
dihydroxy-acid dehydratase (2,3-dihydroxy-3-methylbutanoate) | (R)-2,3-Dihydroxy-3-methylbutanoate -> 3-methyl-2-oxobutanoate + H2O | cytosol | 4.2.1.9 | 525379.3.peg.1546 | -
3-methyl-2-oxobutanoate synthase | 3-Carboxy-3-hydroxy-4-methylpentanoate + CoA + H+ <-> 3-methyl-2-oxobutanoate + Acetyl-CoA + H2O | cytosol | - | 525379.3.peg.1116 | -
Valine Transaminase | 2-Oxoglutarate + L-valine <-> 3-methyl-2-oxobutanoate + L-glutamate(1-) | cytosol | 2.6.1.42, 2.6.1.6 | 525379.3.peg.1295 | -
Isoleucine Transaminase | 2-Oxoglutarate + L-isoleucine <-> 3-methyl-2-oxopentanoate + L-glutamate(1-) | cytosol | 2.6.1.42 | 525379.3.peg.1295 | -
Leucine Transaminase | 2-Oxoglutarate + L-leucine <-> 4-methyl-2-oxopentanoate + L-glutamate(1-) | cytosol | 2.6.1.42, 2.6.1.6, 2.6.1.67 | 525379.3.peg.1295 | -
3-isopropylmalate dehydrogenase (EC 1.1.1.85) | 3-Carboxy-2-hydroxy-4-methylpentanoate + NAD+ <-> 3-Carboxy-4-methyl-2-oxopentanoate + H+ + NADH | cytosol | - | 525379.3.peg.1117 | -
2-Oxo-4-methyl-3-carboxypentanoate decarboxylation | 3-Carboxy-4-methyl-2-oxopentanoate + H+ -> 4-methyl-2-oxopentanoate + CO2 | cytosol | 1.1.1.85 | - | -
3-isopropylmalate dehydratase | 3-Carboxy-2-hydroxy-4-methylpentanoate <-> 2-Isopropylmaleate + H2O | cytosol | 4.2.1.33 | 525379.3.peg.1119 and 525379.3.peg.1120 | -
2-isopropylmalate hydratase | 2-Isopropylmaleate + H2O <-> 3-Carboxy-3-hydroxy-4-methylpentanoate | cytosol | 4.2.1.33 | 525379.3.peg.1119 and 525379.3.peg.1120 | -
ketol-acid reductoisomerase (2,3-dihydroxy-3-methylbutanoate) | (R)-2,3-Dihydroxy-3-methylbutanoate + NADP+ <-> (S)-2-Acetolactate + H+ + NADPH | cytosol | 1.1.1.383, 1.1.1.86 | 525379.3.peg.1543 | -
2-Acetolactate pyruvate-lyase (carboxylating) | (S)-2-Acetolactate + Thiamine diphosphate <-> Hydroxy ethyl Thiamin diphosphate + pyruvate | cytosol | 2.2.1.6 | 525379.3.peg.1544 and 525379.3.peg.1545 | -
(S)-2-Aceto-2-hydroxybutanoate pyruvate-lyase (carboxylating) | 2-Oxobutanoate + Hydroxy ethyl Thiamin diphosphate <-> (S)-2-Aceto-2-hydroxybutanoate + Thiamine diphosphate | cytosol | - | 525379.3.peg.1544 and 525379.3.peg.1545 | -
(S)-2-Aceto-2-hydroxybutanoate isomerase | (S)-2-Aceto-2-hydroxybutanoate <-> (R)-3-Hydroxy-3-methyl-2-oxopentanoate | cytosol | - | 525379.3.peg.1543 | -
(R)-2,3-Dihydroxy-3-methylpentanoate:NADP+ oxidoreductase | (R)-2,3-Dihydroxy-3-methylpentanoate + NADP+ <-> (R)-3-Hydroxy-3-methyl-2-oxopentanoate + H+ + NADPH | cytosol | - | 525379.3.peg.1543 | -
ketol-acid reductoisomerase (2-Acetolactate) | (S)-2-Aceto-2-hydroxybutanoate + H+ + NADPH <-> (R)-2,3-Dihydroxy-3-methylpentanoate + NADP+ | cytosol | 1.1.1.86 | 525379.3.peg.1543 | -
Dihydroxy-acid dehydratase (2,3-dihydroxy-3-methylpentanoate) | (R)-2,3-Dihydroxy-3-methylpentanoate -> 3-methyl-2-oxopentanoate + H2O | cytosol | 4.2.1.9 | 525379.3.peg.1546 | -
pyruvatethiamin diphosphate acetaldehydetransferase | H+ + pyruvate + Thiamine diphosphate -> CO2 + Hydroxy ethyl Thiamin diphosphate | cytosol | - | 525379.3.peg.1544 and 525379.3.peg.1545 | -
Lipoamide synthase | S-Acetyldihydrolipoamide + Thiamine diphosphate -> Hydroxy ethyl Thiamin diphosphate + lipoamide | cytosol | - | - | -
(S)-2-Acetolactate isomerase | (S)-2-Acetolactate <-> 2-Oxo-3-hydroxyisovalerate | cytosol | - | 525379.3.peg.1543 | -
ketol-acid reductoisomerase (2,3-dihydroxy-3-methylbutanoate) | (R)-2,3-Dihydroxy-3-methylbutanoate + NADP+ <-> 2-Oxo-3-hydroxyisovalerate + H+ + NADPH | cytosol | - | 525379.3.peg.1543 | -